One subsystem of 1747.94 (emmamglass/PATHGENN), a genome-scale metabolic model of Cutibacterium acnes: 4 reactions and 7 genes.
The model file names no subsystems; reactions are grouped by the subsystem or pathway that their identifiers have in BiGG, VMH, KEGG or MetaCyc, so a group may be only a fragment of its pathway.
Identifiers like ttm:Tthe_1930 are KEGG genes, often of other species, which seem to stand in for this genome's matching genes.

1. R06099, EC 3.2.1.23
   LacCer + H2O ⇌ alpha-D-Galactose + Glucocerebroside  (cytosol)
   Genes: ttm:Tthe_1930 or cacn:RN83_08835

2. UDPglucose:N-acylsphingosine D-glucosyltransferase, EC 2.4.1.80
   UDP-glucose + Ceramide ⇌ Glucocerebroside + UDP  (cytosol)
   Genes: samy:DB32_003881

3. N-Acylsphingosine amidohydrolase, EC 3.5.1.23
   Ceramide + H2O ⇌ Sphingoid + Fatty acid  (cytosol)
   Genes: nfr:ERS450000_03561

4. Acylneuraminyl hydrolase, EC 3.2.1.18
   Cerebroside + 5-acetamido-3,5-dideoxy-D-glycero-beta-D-galacto-non-2-ulopyranosonate ⇌ GM4 + H2O  (cytosol)
   Genes: cacn:RN83_03985 or pad:TIIST44_00800 or paw:PAZ_c07290

Subsystem: Sphingolipid metabolism